EMBL GEMs Nevskia ramosa DSM 11499: Tyrosine metabolism
Organism: Nevskia ramosa DSM 11499
7 reactions and 6 genes.
The model file names no subsystems; reactions are grouped by the subsystem or pathway that their identifiers have in BiGG, VMH, KEGG or MetaCyc, so a group may be only a fragment of its pathway.

1. 4 Hydroxyphenylpyruvateoxygen oxidoreductase, EC 1.13.11.27
   3-(4-Hydroxyphenyl)pyruvate + O2 => CO2 + Homogentisate  (cytosol)
   Genes: WP_022976643.1

2. Homogentisateoxygen 1 2 oxidoreductase  decyclizing, EC 1.13.11.5
   O2 + Homogentisate => H+ + 4 Maleylacetoacetate  (cytosol)
   Genes: WP_022976641.1

3. Maleylacetoacetate isomerase, EC 5.2.1.2
   4 Maleylacetoacetate => 4 Fumarylacetoacetate  (cytosol)
   Genes: WP_022975238.1

4. Fumarylacetoacetase, EC 3.7.1.2
   H2O + 4 Fumarylacetoacetate => Acetoacetate + Fumarate + H+  (cytosol)

5. 5 carboxymethyl 2 hydroxymuconate delta isomerase, EC 5.3.3.10
   5-Carboxymethyl-2-hydroxymuconate => 5-Carboxy-2-oxohept-3-enedioate  (cytosol)

6. 2-hydroxyhepta-2,4-diene-1,7-dioate isomerase
   2-Hydroxyhepta-2-4-dienedioate <=> 2-Oxohept-3-ene-1,7-dioate  (cytosol)
   Genes: WP_022977359.1 or WP_022978054.1

7. 2-oxo-hept-3-ene-1,7-dioate hydratase, EC 4.2.1.-
   H2O + 2-Oxohept-3-ene-1,7-dioate => 2,4-Dihydroxyhept-2-enedioate  (cytosol)
   Genes: WP_022976482.1

Genes: WP_022976643.1, WP_022976641.1, WP_022977359.1, WP_022978054.1, WP_022975238.1, WP_022976482.1